Alanine and aspartate metabolism in Enterococcus faecalis 7330257 1
Subsystem of AGORA2 Enterococcus faecalis 7330257 1, a genome-scale metabolic model of Enterococcus faecalis 7330257 1, version 2.01. It holds 6 reactions and 6 genes.

1. Alanine glyoxylate aminotransferase (irreversible) (AGTi), EC 2.6.1.44
   L-alanine + glyoxylate => Glycine + Pyruvate  (cytosol)
   Genes: Q9W_RS15150 and Q9W_RS15150

2. Alanine Racemase (ALAR), EC 5.1.1.1
   L-alanine <=> D-alanine  (cytosol)
   Genes: 1151201.3.1651.peg

3. D-alanine--D-alanine ligase (EC 6.3.2.4) (ALAALA)
   2 D-alanine + ATP => ADP + D-Alanyl-D-alanine + proton + hydrogenphosphate  (cytosol)

4. Argininosuccinate Lyase (ARGSL), EC 4.3.2.1
   N(omega)-(L-Arginino)succinate <=> L-arginine + Fumarate  (cytosol)
   Genes: 1151201.3.1027_25.peg

5. L-Asparagine Amidohydrolase / Cyanoamino Acid Metabolism / Nitrogen Metabolism Ec:3.5.1.1 Ec:3.5.1.38 (r0127)
   L-asparagine + Water => L-aspartate + Ammonium  (cytosol)
   Genes: 1151201.3.110_15.peg

6. Aspartate Transaminase (ASPTA), EC 2.6.1.1
   2-Oxoglutarate + L-aspartate <=> L-glutamate + Oxaloacetate  (cytosol)
   Genes: 1151201.3.1037.peg or 1151201.3.1611.peg